One subsystem of Path2Models BMID000000142341, a genome-scale metabolic model of Escherichia coli OR:K5:H- (strain ABU 83972): 28 reactions and 46 genes.
The model assigns no subsystems; reactions are grouped by the KEGG pathway of their KEGG reaction, so a group may be only a fragment of its pathway. Arrows are two-way because the pipeline did not curate directions.

1. D-Ribulose-5-phosphate 3-epimerase, EC 5.1.3.1
   D-xylulose 5-phosphate(2-) ⇌ D-ribulose 5-phosphate(2-)  (intracellular)
   Genes: ECABU_c38040 or MetaCyc_GI9N_3698_MONOMER

2. ATP:D-ribulose 5-phosphotransferase, EC 2.7.1.16, 2.7.1.47
   H(+) + D-ribulose 5-phosphate(2-) + ADP ⇌ ATP + D-Ribulose  (intracellular)
   Genes: ECABU_c00690

3. 3-dehydro-L-gulonate-6-phosphate carboxy-lyase, EC 4.1.1.85
   H(+) + 3-dehydro-L-gulonate 6-phosphate ⇌ L-xylulose 5-phosphate(2-) + CO(2)  (intracellular)
   Genes: ECABU_c40250 or ECABU_c47540 or MetaCyc_GI9N_3917_MONOMER or MetaCyc_GI9N_4625_MONOMER

4. L-ribulose-5-phosphate 3-epimerase, EC 5.-.-.-, 5.1.3.1, 5.1.3.22
   L-xylulose 5-phosphate(2-) ⇌ L-ribulose 5-phosphate(2-)  (intracellular)
   Genes: ECABU_c40260 or ECABU_c47560 or MetaCyc_GI9N_3918_MONOMER or MetaCyc_GI9N_4626_MONOMER

5. ATP:L-ribulose 5-phosphotransferase, EC 2.7.1.16
   H(+) + ADP + L-ribulose 5-phosphate(2-) ⇌ L-Ribulose + ATP  (intracellular)
   Genes: ECABU_c00690

6. L-Arabinose aldose-ketose-isomerase, EC 5.3.1.4
   L-arabinopyranose ⇌ L-Ribulose  (intracellular)
   Genes: ECABU_c00680

7. L-ribulose-5-phosphate 4-epimerase, EC 5.1.3.4
   D-xylulose 5-phosphate(2-) ⇌ L-ribulose 5-phosphate(2-)  (intracellular)
   Genes: ECABU_c00670 or ECABU_c40270 or ECABU_c47570 or MetaCyc_GI9N_4627_MONOMER or MetaCyc_GI9N_62_MONOMER or MetaCyc_GI9N_3919_MONOMER

8. ATP:L-xylulose 5-phosphotransferase, EC 2.7.1.53
   H(+) + L-xylulose 5-phosphate(2-) + ADP ⇌ ATP + L-Xylulose  (intracellular)
   Genes: ECABU_c40240

9. ATP:L-xylulose 1-phosphotransferase, EC 2.7.1.5
   ATP + L-Xylulose ⇌ ADP + L-Xylulose 1-phosphate  (intracellular)
   Genes: ECABU_c44090

10. L-xylulose 1-phosphate glycolaldehyde-lyase (glycerone-phosphate-forming), EC 4.1.2.19
   H(+) + glycolaldehyde + glycerone phosphate ⇌ L-Xylulose 1-phosphate  (intracellular)
   Genes: ECABU_c44070

11. ATP:3-dehydro-L-gulonate 6-phosphotransferase, EC 2.7.1.53
   H(+) + 3-dehydro-L-gulonate 6-phosphate + ADP ⇌ ATP + 3-dehydro-L-gulonate  (intracellular)
   Genes: ECABU_c40240

12. 3-Dehydro-L-gulonate:NAD+ 2-oxidoreductase, EC 1.1.1.130
   H(+) + NADH(2-) + 2,3-diketogulonate ⇌ 3-dehydro-L-gulonate + NAD(+)  (intracellular)
   Genes: ECABU_c40180

13. 3-Dehydro-L-gulonate:NADP+ 2-oxidoreductase, EC 1.1.1.130
   H(+) + NADPH + 2,3-diketogulonate ⇌ NADP(+) + 3-dehydro-L-gulonate  (intracellular)
   Genes: ECABU_c40180 or MetaCyc_GI9N_3910_MONOMER

14. UDP-glucose:NAD+ 6-oxidoreductase, EC 1.1.1.22
   H2O + UDP-D-glucose(2-) + 2 NAD(+) ⇌ 3 H(+) + 2 NADH(2-) + UDP-alpha-D-glucuronate(3-)  (intracellular)
   Genes: ECABU_c23560 or MetaCyc_GI9N_2294_MONOMER or MetaCyc_GI9N_3258_MONOMER

15. D-Mannonate:NAD+ 5-oxidoreductase, EC 1.1.1.57
   H(+) + NADH(2-) + D-fructuronate ⇌ D-mannonate + NAD(+)  (intracellular)
   Genes: ECABU_c49600

16. D-mannonate hydro-lyase, EC 4.2.1.8
   H2O + 2-dehydro-3-deoxy-D-gluconate ⇌ D-mannonate  (intracellular)
   Genes: ECABU_c49590 or MetaCyc_GI9N_4823_MONOMER

17. D-Altronate:NAD+ 3-oxidoreductase, EC 1.1.1.57, 1.1.1.58
   H(+) + NADH(2-) + D-Tagaturonate ⇌ D-altronate + NAD(+)  (intracellular)
   Genes: ECABU_c17480

18. D-altronate hydro-lyase (2-dehydro-3-deoxy-D-gluconate-forming), EC 4.2.1.7
   H2O + 2-dehydro-3-deoxy-D-gluconate ⇌ D-altronate  (intracellular)
   Genes: ECABU_c35100 or MetaCyc_GI9N_3416_MONOMER

19. 2-Dehydro-3-deoxy-D-gluconate:NAD+ 5-oxidoreductase, EC 1.1.1.125, 1.1.1.127
   H(+) + NADH(2-) + 3-deoxy-D-glycero-hexo-2,5-diulosonate ⇌ 2-dehydro-3-deoxy-D-gluconate + NAD(+)  (intracellular)
   Genes: ECABU_c31410

20. beta-D-glucuronoside glucuronosohydrolase, EC 3.2.1.31
   acceptor beta-D-glucuronoside + H2O ⇌ D-glucopyranuronate + a primary alcohol  (intracellular)
   Genes: ECABU_c18690

21. D-glucuronate aldose-ketose-isomerase, EC 5.3.1.12
   D-glucopyranuronate ⇌ D-fructuronate  (intracellular)
   Genes: ECABU_c35110

22. ATP:D-xylulose 5-phosphotransferase, EC 2.7.1.17
   H(+) + D-xylulose 5-phosphate(2-) + ADP ⇌ ATP + D-Xylulose  (intracellular)
   Genes: ECABU_c40070

23. D-xylose aldose-ketose-isomerase, EC 5.3.1.5
   D-xylose ⇌ D-Xylulose  (intracellular)
   Genes: ECABU_c40080

24. UTP:alpha-D-glucose-1-phosphate uridylyltransferase, EC 2.7.7.9
   H(+) + diphosphate(3-) + UDP-D-glucose(2-) ⇌ H(+) + UTP (3-) + alpha-D-glucose 1-phosphate(2-)  (intracellular)
   Genes: ECABU_c15180 or ECABU_c23750 or MetaCyc_GI9N_2312_MONOMER or MetaCyc_GI9N_1484_MONOMER

25. D-Galacturonate aldose-ketose-isomerase, EC 5.3.1.12
   D-Tagaturonate ⇌ alpha-D-galacturonate  (intracellular)
   Genes: ECABU_c35110

26. Pectin pectylhydrolase, EC 3.1.1.11
   H2O + a pectin ⇌ methanol + Pectate  (intracellular)
   Genes: ECABU_c08130

27. 4-(4-deoxy-alpha-D-galact-4-enuronosyl)-D-galacturonate lyase, EC 4.2.2.6
   2 5-dehydro-4-deoxy-D-glucuronate ⇌ 4-(4-deoxy-alpha-D-gluc-4-enuronosyl)-D-galacturonate  (intracellular)
   Genes: ECABU_c02810 or MetaCyc_GI9N_275_MONOMER

28. 5-Dehydro-4-deoxy-D-glucuronate ketol-isomerase, EC 5.3.1.17
   5-dehydro-4-deoxy-D-glucuronate ⇌ 3-deoxy-D-glycero-hexo-2,5-diulosonate  (intracellular)
   Genes: ECABU_c31420 or MetaCyc_GI9N_3056_MONOMER

Subsystem: Pentose and glucuronate interconversions